Path2Models BMID000000142566: Cyanoamino acid metabolism
Organism: Riemerella anatipestifer (strain RA-GD)
5 reactions and 7 genes.
The model assigns no subsystems; reactions are grouped by the KEGG pathway of their KEGG reaction, so a group may be only a fragment of its pathway. Arrows are two-way because the pipeline did not curate directions.

1. 5,10-Methylenetetrahydrofolate:glycine hydroxymethyltransferase (MNXR2619_i), EC 2.1.2.1
   (6R)-5,10-methylenetetrahydrofolate + H2O + glycine <=> L-serine + (6S)-5,6,7,8-tetrahydrofolate  (intracellular)
   Genes: RIA_1486 or RIA_2132

2. (5-Glutamyl)-peptide:amino-acid 5-glutamyltransferase (MNXR41383_i), EC 2.3.2.2
   H2O + gamma-Glutamyl-beta-cyanoalanine <=> H(+) + 3-cyano-L-alaninate + L-glutamate  (intracellular)
   Genes: RIA_2060

3. gamma-Glutamyl-beta-aminopropiononitrile amidohydrolase (MNXR59575_i), EC 2.3.2.2
   H2O + gamma-glutamyl-beta-aminopropiononitrile <=> β-aminopropionitrile + L-glutamate  (intracellular)
   Genes: RIA_2060

4. L-Asparagine amidohydrolase (MNXR842_i), EC 3.5.1.1, 3.5.1.38, 3.5.5.4
   NH4(+) + L-aspartate(1-) <=> L-asparagine zwitterion + H2O  (intracellular)
   Genes: RIA_1825 or RIA_1496 or RIA_1501 or RIA_2098

5. L-aspartate:ammonia ligase (AMP-forming) (MNXR844_i), EC 6.3.1.1, 6.3.5.4
   H(+) + diphosphate(3-) + AMP + L-asparagine zwitterion <=> NH4(+) + ATP + L-aspartate(1-)  (intracellular)
   Genes: RIA_1496 or RIA_1501 or RIA_1825 or RIA_2098